One subsystem of Generated by homology with MetaCyc database (JunGeng/Microbiota-D3), a genome-scale metabolic model of Fusobacterium periodonticum: 3 reactions and 1 gene.

1. uroporphyrinogen-III C-methyltransferase;uroporphyrin-III (C2)-methyltransferase;S-adenosyl-L-methionine:uroporphyrinogen-III C-methyltransferase;uroporphyrinogen-III (C2)-methyltransferase
   S-Adenosyl-L-methionine + uroporphyrinogen-III → S-adenosyl-L-homocysteine + precorrin-1 + H+  (system)
   Genes: WP_008793565.1

2. uroporphyrinogen-III (C7)-methyltransferase;uroporphyrin-III (C7)-methyltransferase;precorrin-1 C-methyltransferase;S-adenosyl-L-methionine:precorrin-1 C-methyltransferase
   precorrin-1 + S-Adenosyl-L-methionine → S-adenosyl-L-homocysteine + precorrin-2  (system)
   Genes: WP_008793565.1

3. precorrin-2 dehydrogenase, EC 1.3.1.76
   precorrin-2 + NAD+ → NADH + 2 H+ + sirohydrochlorin  (system)
   Genes: WP_008793565.1

Subsystem: factor 430 biosynthesis